One subsystem of Genome-scale model of Yarrowia lipolytica W29 (yhong075-sketch/iyali26_gem), a genome-scale metabolic model of Yarrowia lipolytica: 19 reactions and 16 genes.

- NAD + ATP + H+_p+1 => NADP(+)_C21H28N7O17P3 + ADP in the mitochondria. NAD kinase (EC 2.7.1.23), encoded by COBRAProtein501 or YALI1_E32908g or YALI1_E21312g.
- NADH + ATP => NADPH + ADP in the cytoplasm. NADH kinase (EC 2.7.1.86), encoded by COBRAProtein501 or YALI1_E32908g.
- NADH + ATP => NADPH + ADP in the mitochondria. NADH kinase mitochondrial (EC 2.7.1.86), encoded by COBRAProtein501 or YALI1_E32908g or YALI1_E21312g.
- 3 H+_p+1 + nicotinate + PRPP => diphosphate + nicotinic acid D-ribonucleotide in the mitochondria. NAPRtase (EC 2.4.2.11, 6.3.4.21), encoded by YALI1_B00214g.
- 3 H+_p+1 + PRPP + quinolinate => CO2 + diphosphate + nicotinic acid D-ribonucleotide in the mitochondria. nicotinate-nucleotide diphosphorylase (carboxylating) (EC 2.4.2.19), encoded by YALI1_E08382g.
- NAD + ATP + H+_p+1 => NADP(+)_C21H28N7O17P3 + ADP in the cytoplasm. NAD kinase (EC 2.7.1.23), encoded by COBRAProtein501 or YALI1_E32908g.
- H2O + L-glutamine + ATP + deamido-NAD(+) => L-glutamate + AMP + NAD + diphosphate in the cytoplasm. NAD synthase (EC 6.3.5.1), encoded by YALI1_A21156g.
- 5 H+_p+1 + PRPP + nicotinate => diphosphate + nicotinate D-ribonucleotide in the cytoplasm. NAPRtase (EC 2.4.2.11, 6.3.4.21), encoded by YALI1_B00214g.
- ATP + nicotinate D-ribonucleotide => diphosphate + deamido-NAD(+) in the cytoplasm. nicotinate-nucleotide adenylyltransferase (EC 2.7.7.1, 2.7.7.18), encoded by COBRAProtein538 or YALI1_A20611g.
- H2O + nicotinate D-ribonucleotide => phosphate + nicotinate D-ribonucleoside in the cytoplasm. nucleotidase (nicotinate D-ribonucleotide) (EC 3.1.3.5), encoded by COBRAProtein871 or YALI1_C27229g.
- phosphate + nicotinate D-ribonucleoside <=> H+_p+1 + nicotinate + alpha-D-ribose 1-phosphate in the cytoplasm. purine-nucleoside phosphorylase (nicotinate) (EC 2.4.2.1), encoded by YALI1_F37714g.
- 5 H+_p+1 + PRPP + quinolinate => CO2 + diphosphate + nicotinate D-ribonucleotide in the cytoplasm. nicotinate-nucleotide diphosphorylase (carboxylating) (EC 2.4.2.19), encoded by YALI1_E08382g.
- H2O + NMN + H+_p+1 => phosphate + nicotinamide ribose in the cytoplasm. nucleotidase (NMN) (EC 3.1.3.5), encoded by COBRAProtein871 or YALI1_C27229g.
- phosphate + nicotinamide ribose => H+_p+1 + nicotinamide + alpha-D-ribose 1-phosphate in the cytoplasm. purine-nucleoside phosphorylase (EC 2.4.2.1, 2.4.2.28), encoded by YALI1_F05220g and YALI1_F37714g and COBRAProtein56.
- H2O + nicotinamide => ammonium + nicotinate in the cytoplasm. nicotinamidase (EC 3.5.1.19, 3.5.1.4), encoded by COBRAProtein536.
- S-adenosyl-L-methionine + nicotinamide => S-adenosyl-L-homocysteine + 1-methylnicotinamide in the cytoplasm. nicotinamide N-methyltransferase (EC 2.1.1.1, 2.1.1.-), encoded by COBRAProtein537.
- ATP + nicotinamide ribose => H+_p+1 + ADP + NMN in the cytoplasm. ribosylnicotinamide kinase (EC 2.7.1.22), encoded by YALI1_B19348g.
- ATP + NMN => NAD + diphosphate in the cytoplasm. nicotinamide-nucleotide adenylyltransferase (EC 2.7.7.18, 2.7.7.1), encoded by COBRAProtein538 or YALI1_A20611g.
- ATP + nicotinate D-ribonucleoside => H+_p+1 + ADP + nicotinate D-ribonucleotide in the cytoplasm. nicotinate riboside kinase (EC 2.7.1.22), encoded by YALI1_B19348g.

Subsystem: Nicotinate and nicotinamide metabolism